One subsystem of AGORA2 Erysipelotrichaceae nov ERR2221179, a genome-scale metabolic model of Erysipelotrichaceae nov ERR2221179, version 2.01: 4 reactions and 8 genes.

reaction | equation | compartment | EC | gene rule | PMID
(5-Glutamyl)-peptide:amino-acid 5-glutamyltransferase | L-3-Cyanoalanine + L-glutamate + H+ <=> gamma-Glutamyl-beta-cyanoalanine + H2O | cytosol | 2.3.2.2 | ERR2221179.contigs.RAST.CDS.1025 or ERR2221179.contigs.RAST.CDS.2116 | -
(5-Glutamyl)-peptide:amino-acid 5-glutamyltransferase | L-3-Cyanoalanine + L-glutamate + 2 H+ => gamma-Glutamyl-3-aminopropiononitrile + CO2 + H2O | cytosol | 2.3.2.2 | ERR2221179.contigs.RAST.CDS.1025 or ERR2221179.contigs.RAST.CDS.2116 | -
Alanyl Aminopeptidase (Cys-Gly) | L-cysteinylglycine + H2O => L-cysteine + Glycine | cytosol | 3.4.11.1, 3.4.11.2, 3.4.11.23, 3.4.13.-, 3.4.13.18 | (ERR2221179.contigs.RAST.CDS.984 or ERR2221179.contigs.RAST.CDS.930) or ERR2221179.contigs.RAST.CDS.223 or ERR2221179.contigs.RAST.CDS.1617 or ERR2221179.contigs.RAST.CDS.2645 or ERR2221179.contigs.RAST.CDS.327 | -
Gamma-glutamyltransferase | L-cysteinylglycine + L-glutamate => Reduced glutathione + H2O | cytosol | 2.3.2.2 | ERR2221179.contigs.RAST.CDS.2116 or ERR2221179.contigs.RAST.CDS.1025 | -

Genes: ERR2221179.contigs.RAST.CDS.1025, ERR2221179.contigs.RAST.CDS.2116, ERR2221179.contigs.RAST.CDS.984, ERR2221179.contigs.RAST.CDS.930, ERR2221179.contigs.RAST.CDS.223, ERR2221179.contigs.RAST.CDS.1617, ERR2221179.contigs.RAST.CDS.2645, ERR2221179.contigs.RAST.CDS.327

Subsystem: Glutathione metabolism